Path2Models BMID000000141400: Toluene degradation
Organism: Lawsonia intracellularis (strain PHE/MN1-00)
1 reaction and 1 gene.
The model assigns no subsystems; reactions are grouped by the KEGG pathway of their KEGG reaction, so a group may be only a fragment of its pathway. Arrows are two-way because the pipeline did not curate directions.

reaction | equation | compartment | EC | gene rule | PMID
MNXR15357_i: Toluene,NADPH:oxogen oxidoreductase (3-hydroxylating) | H2O + 3-phenylphenol + NADP(+) <=> H(+) + dioxygen + NADPH + toluene | intracellular | 1.14.13.- | LI0695 | -